Lysine metabolism in an organism or community that the file does not name
Subsystem of SRR9205890.asm1 (Gibbons-Lab/2021_microbiome_course_data), a genome-scale metabolic model of an organism or community that the file does not name. It holds 7 reactions and 3 genes.
The model file names no subsystems; reactions are grouped by the subsystem or pathway that their identifiers have in BiGG, VMH, KEGG or MetaCyc, so a group may be only a fragment of its pathway.

reaction | equation | compartment | EC | gene rule | PMID
Cadaverine aminotranferase | 1,5-Diaminopentane + 2-Oxoglutarate -> L-Glutamate + H2O + H+ + Piperideine | cytosol | - | - | -
5-aminopentanoate:2-oxoglutarate aminotransferase | 5-Aminopentanoate + 2-Oxoglutarate <-> L-Glutamate + 5-Oxopentanoate | cytosol | 2.6.1.48 | k141_42_10 | -
Glutarate-semialdehyde:NAD+ oxidoreductase | H2O + NAD+ + 5-Oxopentanoate <-> Glutarate + 2 H+ + NADH | cytosol | 1.2.1.20 | - | -
Glutaryl-CoA synthetase | ATP + CoA + Glutarate -> ADP + Glutaryl-CoA mitochondria + Phosphate | cytosol | 6.2.1.6 | k141_26_495 | -
Glutaryl CoAdihydrolipoamide S succinyltransferase | S-Glutaryldihydrolipoamide + CoA <-> Dihydrolipoamide + Glutaryl-CoA mitochondria | cytosol | 2.3.1.61 | k141_49_68 | -
Piperideine dehydrogenase | 2 H2O + NAD+ + Piperideine -> 5-Aminopentanoate + H+ + NADH | cytosol | 1.5.1 | - | -
2 Oxoadipatelipoamde 2 oxidoreductase decarboxylating and acceptor succinylating | 2 Oxoadipate + H+ + Lipoamide -> S-Glutaryldihydrolipoamide + CO2 | cytosol | 1.2.4.2 | k141_49_68 | -